Cardiolipin Biosynthesis CL(15:0/15:0/15:0/18:1(11Z)) (SMP0097669, PW098692)

Organism: Drosophila melanogaster
Category: Metabolite Pathway / Metabolic

Summary
Cardiolipin (CL) is an important component of the inner mitochondrial membrane where it constitutes about 20% of the total lipid composition. It is essential for the optimal function of numerous enzymes that are involved in mitochondrial energy metabolism (Wikipedia). Cardiolipin biosynthesis occurs mainly in the mitochondria, but there also exists an alternative synthesis route for CDP-diacylglycerol that takes place in the endoplasmic reticulum. This second route may supplement this pathway. All membrane-localized enzymes are coloured dark green in the image. First, dihydroxyacetone phosphate (or glycerone phosphate) from glycolysis is used by the cytosolic enzyme glycerol-3-phosphate dehydrogenase [NAD(+)] to synthesize sn-glycerol 3-phosphate. Second, the mitochondrial outer membrane enzyme glycerol-3-phosphate acyltransferase esterifies an acyl-group to the sn-1 position of sn-glycerol 3-phosphate to form 1-acyl-sn-glycerol 3-phosphate (lysophosphatidic acid or LPA). Third, the enzyme 1-acyl-sn-glycerol-3-phosphate acyltransferase converts LPA into phosphatidic acid (PA or 1,2-diacyl-sn-glycerol 3-phosphate) by esterifying an acyl-group to the sn-2 position of the glycerol backbone. PA is then transferred to the inner mitochondrial membrane to continue cardiolipin synthesis. Fourth, magnesium-dependent phosphatidate cytidylyltransferase catalyzes the conversion of PA into CDP-diacylglycerol. Fifth, CDP-diacylglycerol--glycerol-3-phosphate 3-phosphatidyltransferase synthesizes phosphatidylglycerophosphate (PGP). Sixth, phosphatidylglycerophosphatase and protein-tyrosine phosphatase dephosphorylates PGP to form phosphatidylglycerol (PG). Last, cardiolipin synthase catalyzes the synthesis of cardiolipin by transferring a phosphatidyl group from a second CDP-diacylglycerol to PG. It requires a divalent metal cation cofactor.

Reactions and transport
1. NADH + Dihydroxyacetone phosphate + Hydrogen Ion => NAD + Glycerol 3-phosphate; catalysed by Glycerol-3-phosphate dehydrogenase [NAD(+)], cytoplasmic (Gpdh)
2. Pentadecanoyl-CoA + Glycerol 3-phosphate => Coenzyme A + LPA(15:0/0:0); catalysed by BcDNA.GH07066 (mino)
3. Pentadecanoyl-CoA + LPA(15:0/0:0) => Coenzyme A + PA(15:0/15:0); catalysed by 1-acyl-sn-glycerol-3-phosphate acyltransferase (Agpat1)
4. Transport: PA(15:0/15:0) [Mitochondrial Outer Membrane] => PA(15:0/15:0) [Mitochondrial Inner Membrane]
5. Cytidine triphosphate + PA(15:0/15:0) => CDP-DG(15:0/15:0) + Pyrophosphate; catalysed by Phosphatidate cytidylyltransferase (CdsA-RA); EC 2.7.7.41
6. CDP-DG(15:0/15:0) + Glycerol 3-phosphate => Cytidine monophosphate + PGP(15:0/15:0); catalysed by CDP-diacylglycerol--glycerol-3-phosphate 3-phosphatidyltransferase (PL D); EC 2.7.8.5
7. Water + PGP(15:0/15:0) => PG(15:0/15:0) + Phosphate; catalysed by Phosphatidylglycerophosphatase and protein-tyrosine phosphatase 1 (PTPMT1)
8. PG(15:0/15:0) + CDP-DG(15:0/18:1(11Z)) => Cytidine monophosphate + CL(15:0/15:0/15:0/18:1(11Z)); catalysed by Probable cardiolipin synthase (CMP-forming) (CLS)

Linked pathways
Glycolysis via Dihydroxyacetone phosphate

Proteins
Phosphatidate cytidylyltransferase (CdsA-RA, B6IDT4); BcDNA.GH07066 (mino, Q9Y137); 1-acyl-sn-glycerol-3-phosphate acyltransferase (Agpat1, Q9VYJ4); Glycerol-3-phosphate dehydrogenase [NAD(+)], cytoplasmic (Gpdh, Q9VML0); CDP-diacylglycerol--glycerol-3-phosphate 3-phosphatidyltransferase (PL D, Q9VE36); Phosphatidylglycerophosphatase and protein-tyrosine phosphatase 1 (PTPMT1, Q9VCI6); Probable cardiolipin synthase (CMP-forming) (CLS, Q9VBN4)

Metabolites
CDP-DG(15:0/15:0); CDP-DG(15:0/18:1(11Z)); CL(15:0/15:0/15:0/18:1(11Z)); Coenzyme A; Cytidine monophosphate; Cytidine triphosphate; Dihydroxyacetone phosphate; Glycerol 3-phosphate; Hydrogen Ion; LPA(15:0/0:0); NAD; NADH; PA(15:0/15:0); PG(15:0/15:0); PGP(15:0/15:0); Pentadecanoyl-CoA; Phosphate; Pyrophosphate; Water

References
PMID 21676256, PMID 22409430, PMID 21985965, PMID 10731132, PMID 12537568, PMID 12537572